G_Pantothenate and CoA biosynthesis in an organism or community that the file does not name
Subsystem of haeplu (asaldivar93/haematococcus_lacustris), a genome-scale metabolic model of an organism or community that the file does not name. It holds 18 reactions and 10 genes.

1. 2-dehydropantoate formaldehyde-lyase (3-methyl-2-oxobutanoate-forming), EC 2.1.2.11, 4.1.2.12
   2-Dehydropantoate <=> 3-Methyl-2-oxobutanoate + Formaldehyde  (cytoplasm)
   Genes: KAL6757683.1

2. ATP:pantothenoyl-L-cysteine 4'-phosphotransferase, EC 2.7.1.33
   N-((R)-pantothenoyl)-L-cysteine + ATP => N-((R)-4-Phosphopantothenoyl)-L-cysteine + ADP + H+  (cytoplasm)
   Genes: KAL6755720.1 or KAL6755720.1

3. L-cysteine carboxy-lyase
   N-((R)-4-Phosphopantothenoyl)-L-cysteine + H+ => CO2 + Pantetheine 4'-phosphate  (cytoplasm)

4. ATP:pantetheine-4'-phosphate adenylyltransferase, EC 2.7.7.3
   ATP + 2 H+ + Pantetheine 4'-phosphate <=> Dephospho-CoA + Diphosphate  (cytoplasm)
   Genes: KAL6763731.1

5. ATP:dephospho-CoA 3'-phosphotransferase
   ATP + Dephospho-CoA => ADP + CoA + H+  (cytoplasm)

6. ATP:pantetheine 4'-phosphotransferase, EC 2.7.1.33, 2.7.1.34
   ATP + Pantetheine => ADP + H+ + Pantetheine 4'-phosphate  (cytoplasm)
   Genes: KAL6755720.1 or KAL6755720.1

7. ATP:pantothenate 4'-phosphotransferase
   ATP + (R)-Pantothenate => D-4'-Phosphopantothenate + ADP + H+  (cytoplasm)
   Genes: KAL6755720.1 or KAL6755720.1

8. 4'-Phosphopantothenate:L-cysteine ligase, EC 6.3.2, 6.3.2.5
   D-4'-Phosphopantothenate + ATP + L-Cysteine => N-((R)-4-Phosphopantothenoyl)-L-cysteine + AMP + H+ + Diphosphate  (cytoplasm)

9. 4'-Phosphopantothenate:L-cysteine ligase (CTP), EC 6.3.2.5
   D-4'-Phosphopantothenate + CTP + L-Cysteine => N-((R)-4-Phosphopantothenoyl)-L-cysteine + CMP + H+ + Diphosphate  (cytoplasm)

10. Pantoate:beta-alanine ligase (AMP-forming), EC 6.3.2.1
   beta-Alanine + ATP + (R)-Pantoate => AMP + 3 H+ + (R)-Pantothenate + Diphosphate  (mitochondrion)
   Genes: KAL6761033.1

11. Pantoate:NADP+ 2-oxidoreductase, mitochondria
   NADP+ + (R)-Pantoate <=> 2-Dehydropantoate + H+ + NADPH  (mitochondrion)

12. pyruvate:pyruvate acetaldehydetransferase (decarboxylating), chloroplast, EC 2.2.1.6
   H+ + 2 Pyruvate => (S)-2-Acetolactate + CO2  (chloroplast)
   Genes: KAL6761389.1

13. 2,3-Dihydroxy-3-methylbutanoate:NADP+ oxidoreductase (isomerizing), chloroplast, EC 1.1.1.383, 1.1.1.86
   (S)-2-Acetolactate + H+ + NADPH => (R)-2,3-Dihydroxy-3-methylbutanoate + NADP+  (chloroplast)
   Genes: KAL6761184.1

14. pyruvate:pyruvate acetaldehydetransferase (decarboxylating), mitochondria
   H+ + 2 Pyruvate => (S)-2-Acetolactate + CO2  (mitochondrion)
   Genes: KAL6761389.1

15. 2,3-Dihydroxy-3-methylbutanoate:NADP+ oxidoreductase (isomerizing), mitochondria
   (S)-2-Acetolactate + H+ + NADPH => (R)-2,3-Dihydroxy-3-methylbutanoate + NADP+  (mitochondrion)
   Genes: KAL6761184.1

16. 2,3-Dihydroxy-3-methylbutanoate hydro-lyase
   (R)-2,3-Dihydroxy-3-methylbutanoate => 3-Methyl-2-oxobutanoate + H2O  (mitochondrion)
   Genes: KAL6765190.1 or KAL6746528.1

17. branched-chain-amino-acid transaminase, valine forming, mitochondria
   3-Methyl-2-oxobutanoate + L-Glutamate <=> 2-Oxoglutarate + L-Valine  (mitochondrion)
   Genes: KAL6765020.1 or KAL6760097.1

18. 5,10-Methylenetetrahydrofolate:3-methyl-2-oxobutanoate hydroxymethyltransferase, EC 2.1.2.11
   3-Methyl-2-oxobutanoate + H2O + 5,10-Methylenetetrahydrofolate => 2-Dehydropantoate + 5,6,7,8-Tetrahydrofolate  (mitochondrion)
   Genes: KAL6757683.1